One subsystem of Core_model_1_0_0_alpha (Subasree514/Flux_Simulations), a genome-scale metabolic model of an organism or community that the file does not name: 6 reactions.

1. GLUC1PADENYLTRANS-RXN:Glucose-1-phosphate adenylyltransferase, EC 2.7.7.27
   ATP + GLC-1-P + H+ → ADP-D-GLUCOSE + PPi  (plastid)

2. GLYCOGENSYN-RXN:Starch (bacterial glycogen) synthase, EC 2.4.1.21
   ADP-D-GLUCOSE → STARCH + ADP + H+  (plastid)

3. PHOSPHOGLUCMUT-RXN:|Phosphoglucomutase|, EC 5.4.2.2
   GLC-1-P ⇌ GLC-6-P  (cytoplasm)

4. PGLUCISOM-RXN:Glucose-6-phosphate isomerase, EC 5.3.1.9
   GLC-6-P ⇌ FRUCTOSE-6P  (cytoplasm)

5. PHOSPHOGLUCMUT-RXN:|Phosphoglucomutase|, EC 5.4.2.2
   GLC-1-P ⇌ GLC-6-P  (plastid)

6. PGLUCISOM-RXN:Glucose-6-phosphate isomerase, EC 5.3.1.9
   GLC-6-P ⇌ FRUCTOSE-6P  (plastid)

Subsystem: starch biosynthesis